AGORA2 Mycobacterium abscessus M159: Pentose phosphate pathway
Organism: Mycobacterium abscessus M159
17 reactions and 16 genes.
Reactions are grouped by the subsystem they have in other AGORA2 strains.

- ATP + 2-deoxy-D-ribose → 2-deoxy-D-ribose 5-phosphate(2-) + ADP + proton in the cytoplasm. Deoxyribokinase (EC 2.7.1.15), encoded by UUI_RS0114340. Rhea 30874; KEGG R02750; MetaNetX MNXR97781.
- 2-deoxy-D-ribose 5-phosphate(2-) ⇌ Acetaldehyde + Glyceraldehyde 3-phosphate in the cytoplasm. 2-Deoxy-D-ribose-5-phosphate acetaldehyde-lyase (EC 4.1.2.4), encoded by UUI_RS0109430. MetaNetX MNXR50871.
- Glyceraldehyde 3-phosphate + Sedoheptulose 7-phosphate ⇌ D-Erythrose 4-phosphate + D-Fructose 6-phosphate in the cytoplasm. Transaldolase (EC 2.2.1.2), encoded by 1162285.3.1683_41.peg. KEGG R01827; MetaNetX MNXR104715.
- Sedoheptulose 1,7-bisphosphate ⇌ Dihydroxyacetone phosphate + D-Erythrose 4-phosphate in the cytoplasm. Sedoheptulose 1,7-bisphosphate D-glyceraldehyde-3-phosphate-lyase (EC 4.1.2.13), encoded by UUI_RS0106995. MetaNetX MNXR2186.
- D-Erythrose 4-phosphate + D-xylulose 5-phosphate(2-) ⇌ D-Fructose 6-phosphate + Glyceraldehyde 3-phosphate in the cytoplasm. Transketolase (EC 2.2.1.1), encoded by 1162285.3.1682_42.peg. KEGG R01830; MetaNetX MNXR104869.
- alpha-D-Ribose 5-phosphate + D-xylulose 5-phosphate(2-) ⇌ Glyceraldehyde 3-phosphate + Sedoheptulose 7-phosphate in the cytoplasm. Transketolase (EC 2.2.1.1), encoded by 1162285.3.1682_42.peg. MetaNetX MNXR104868.
- ATP + Sedoheptulose 7-phosphate → ADP + proton + Sedoheptulose 1,7-bisphosphate in the cytoplasm. ATPSedoheptulose 7-phosphate 1-phosphotransferase (EC 2.7.1.11), encoded by UUI_RS0113375. MetaNetX MNXR4174.
- beta-D-glucose 6-phosphate + Nicotinamide adenine dinucleotide phosphate ⇌ 6-phospho-D-glucono-1,5-lactone + proton + Nicotinamide adenine dinucleotide phosphate - reduced in the cytoplasm. beta-D-Glucose-6-phosphateNADP+ 1-oxoreductase (EC 1.1.1.49), encoded by 1162285.3.1684_46.peg. MetaNetX MNXR2456.
- 6-phospho-D-glucono-1,5-lactone + Water → 6-Phospho-D-gluconate + proton in the cytoplasm. 6-Phosphogluconolactonase (EC 3.1.1.31), encoded by 1162285.3.1686_31.peg. Rhea 12559; KEGG R02035; MetaNetX MNXR102539.
- 6-Phospho-D-gluconate + Nicotinamide adenine dinucleotide phosphate → Carbon dioxide + Nicotinamide adenine dinucleotide phosphate - reduced + D-ribulose 5-phosphate(2-) in the cytoplasm. Phosphogluconate Dehydrogenase (EC 1.1.1.351, 1.1.1.44), encoded by 1162285.3.1009_18.peg or 1162285.3.3552_18.peg. Rhea 10119; KEGG R01528; MetaNetX MNXR100389.
- D-ribulose 5-phosphate(2-) ⇌ D-xylulose 5-phosphate(2-) in the cytoplasm. Ribulose 5-Phosphate 3-Epimerase (EC 5.1.3.1), encoded by UUI_RS0108675. KEGG R01529; MetaNetX MNXR104083.
- hydrogenphosphate + D-xylulose 5-phosphate(2-) → Acetyl phosphate + Glyceraldehyde 3-phosphate + Water in the cytoplasm. D-Xylulose 5-phosphate D-glyceraldehyde-3-phosphate-lyase (EC 4.1.2.22), encoded by UUI_RS0118865 or UUI_RS0118790. MetaNetX MNXR79509.
- alpha-D-Ribose 5-phosphate ⇌ D-ribulose 5-phosphate(2-) in the cytoplasm. Ribose-5-Phosphate Isomerase (EC 5.3.1.6), encoded by 1162285.3.469_40.peg. MetaNetX MNXR104084.
- D-Glucose 6-phosphate + Nicotinamide adenine dinucleotide phosphate → 6-phospho-D-glucono-1,5-lactone + proton + Nicotinamide adenine dinucleotide phosphate - reduced in the cytoplasm. glucose 6-phosphate dehydrogenase, encoded by 1162285.3.1684_46.peg.
- ATP + D-gluconate → 6-Phospho-D-gluconate + ADP + proton in the cytoplasm. gluconokinase (EC 2.7.1.12), encoded by UUI_RS0116025. Rhea 19436; KEGG R01737; MetaNetX MNXR100390.
- ATP + D-ribose → ADP + proton + alpha-D-Ribose 5-phosphate in the cytoplasm. Ribokinase (EC 2.7.1.15), encoded by UUI_RS0114340. MetaNetX MNXR103431.
- ATP + alpha-D-Ribose 5-phosphate ⇌ AMP + proton + 5-Phospho-alpha-D-ribose 1-diphosphate in the cytoplasm. Phosphoribosylpyrophosphate Synthetase (EC 2.7.6.1), encoded by UUI_RS0100245. MetaNetX MNXR103215.

Genes: UUI_RS0114340, UUI_RS0109430, UUI_RS0106995, 1162285.3.1684_46.peg, 1162285.3.1009_18.peg, 1162285.3.3552_18.peg, UUI_RS0116025, UUI_RS0113375, 1162285.3.1686_31.peg, UUI_RS0100245, UUI_RS0108675, 1162285.3.469_40.peg, 1162285.3.1683_41.peg, 1162285.3.1682_42.peg, UUI_RS0118865, UUI_RS0118790